One subsystem of SK_MEL_28_Zielinski_2017_core (PhysiCelldFBA/dfba_sbml_models), a genome-scale metabolic model of Homo sapiens: 4 reactions and 4 genes.
The model file names no subsystems; reactions are grouped by the subsystem or pathway that their identifiers have in BiGG, VMH, KEGG or MetaCyc, so a group may be only a fragment of its pathway.

1. 4-Hydroxyphenylpyruvate:oxygen oxidoreductase, EC 1.13.11.27
   3-(4-Hydroxyphenyl)pyruvate + O2 → CO2 + Homogentisate  (cytosol)
   Genes: HPD

2. Homogentisate:oxygen 1,2-oxidoreductase (decyclizing), EC 1.13.11.5
   Homogentisate + O2 → 4-Maleylacetoacetate + H+  (cytosol)
   Genes: HGD

3. maleylacetoacetate isomerase, EC 5.2.1.2
   4-Maleylacetoacetate → 4-Fumarylacetoacetate  (cytosol)
   Genes: GSTZ1 or GSTZ1 or GSTZ1

4. fumarylacetoacetase, EC 3.7.1.2
   4-Fumarylacetoacetate + H2O → Acetoacetate + Fumarate + H+  (cytosol)
   Genes: FAH

Subsystem: Tyrosine metabolism